One subsystem of bin_141 (David-Lee86/min-com-choc), a genome-scale metabolic model of an organism or community that the file does not name: 21 reactions and 21 genes.

- a tRNAArg + L-arginine + ATP -> an L-arginyl-[tRNAArg] + diphosphate + AMP in the cytosol. ARGININE--TRNA-LIGASE-RXN, no gene assigned.
- a tRNACys + L-cysteine + ATP -> an L-cysteinyl-[tRNACys] + diphosphate + AMP in the cytosol. CYSTEINE--TRNA-LIGASE-RXN, no gene assigned.
- a tRNAGln + L-glutamine + ATP -> an L-glutaminyl-[tRNAGln] + diphosphate + AMP in the cytosol. GlnRS, no gene assigned.
- a tRNALeu + L-leucine + ATP -> an L-leucyl-[tRNALeu] + diphosphate + AMP in the cytosol. L-leucine:tRNALeu ligase (AMP-forming), no gene assigned.
- tRNAAsn + L-asparagine + ATP -> an L-asparaginyl-[tRNAAsn] + diphosphate + AMP in the cytosol. ASPARAGINE--TRNA-LIGASE-RXN, no gene assigned.
- a tRNATyr + L-tyrosine + ATP -> an L-tyrosyl-[tRNATyr] + diphosphate + AMP in the cytosol. L-tyrosine:tRNATyr ligase (AMP-forming), no gene assigned.
- L-tryptophan + a tRNATrp + ATP -> AMP + diphosphate + an L-tryptophanyl-[tRNATrp] in the cytosol. L-tryptophan-tRNATrp ligase (AMP-forming), no gene assigned.
- a tRNAser + L-serine + ATP -> an L-seryl-[tRNAser] + diphosphate + AMP in the cytosol. L-serine:tRNASer ligase (AMP-forming), no gene assigned.
- a tRNAPhe + L-phenylalanine + ATP -> an L-phenylalanyl-[tRNAPhe] + diphosphate + AMP in the cytosol. L-phenylalanine:tRNAPhe ligase (AMP-forming), encoded by (bin_141_contig5_536025_536294_+) or (bin_141_contig5_533836_536124_+) or (bin_141_contig5_533065_533832_+) or (bin_141_contig5_532761_532979_+).
- a tRNAGly + glycine + ATP -> a glycyl-[tRNAGly] + diphosphate + AMP in the cytosol. GLYCINE--TRNA-LIGASE-RXN, encoded by (bin_141_contig4_103988_106048_-) or (bin_141_contig4_106053_106691_-).
- a tRNAThr + L-threonine + ATP -> an L-threonyl-[tRNAThr] + diphosphate + AMP in the cytosol. L-threonine:tRNAThr ligase (AMP-forming), encoded by bin_141_contig3_375256_377262_-.
- tRNAasp + L-aspartate + ATP -> an L-aspartyl-[tRNAasp] + diphosphate + AMP in the cytosol. ASPARTATE--TRNA-LIGASE-RXN, encoded by (bin_141_contig1_107674_108441_+) or (bin_141_contig1_108441_109460_+).
- L-lysine + a tRNALys + ATP -> an L-lysyl-[tRNALys] + diphosphate + AMP in the cytosol. L-lysine-transfer RNA ligase, encoded by (bin_141_contig5_314231_314422_+) or (bin_141_contig5_312796_314178_+).
- a tRNAAla + L-alanine + ATP -> an L-alanyl-[tRNAAla] + diphosphate + AMP in the cytosol. ALANINE--TRNA-LIGASE-RXN, encoded by bin_141_contig5_302848_305493_-.
- a tRNAVal + L-valine + ATP -> an L-valyl-[tRNAVal] + diphosphate + AMP in the cytosol. L-valine:tRNAVal ligase (AMP-forming), encoded by bin_141_contig5_747448_750141_-.
- a tRNAglu + L-glutamate + ATP -> an L-glutamyl-[tRNAGlu] + diphosphate + AMP in the cytosol. Glutamate--tRNA ligase, encoded by (bin_141_contig5_275035_277374_-) or (bin_141_contig3_319946_320713_+) or (bin_141_contig3_319476_319946_+).
- a tRNAIle + L-isoleucine + ATP -> an L-isoleucyl-[tRNAIle] + diphosphate + AMP in the cytosol. ISOLEUCINE--TRNA-LIGASE-RXN, encoded by bin_141_contig5_249655_252570_+.
- a tRNAPro + L-proline + ATP -> an L-prolyl-[tRNAPro] + diphosphate + AMP in the cytosol. L-proline:tRNAPro ligase (AMP-forming), encoded by (bin_141_contig3_23755_24861_-) or (bin_141_contig3_24812_25189_-).
- elongator tRNAMet + L-methionine + ATP -> an L-methionyl-[elongator tRNAMet] + diphosphate + AMP in the cytosol. L-methionine:tRNAMet ligase (AMP-forming), encoded by bin_141_contig5_655721_657295_+.
- initiator tRNAMet + L-methionine + ATP -> an L-methionyl-[initiator tRNAMet] + diphosphate + AMP in the cytosol. RXN-16165, encoded by bin_141_contig5_655721_657295_+.
- a tRNAHis + L-histidine + ATP -> an L-histidyl-[tRNAHis] + diphosphate + AMP in the cytosol. HISTIDINE--TRNA-LIGASE-RXN, encoded by bin_141_contig5_641459_642742_+.

Subsystem: tRNA charging